# Cardiolipin Biosynthesis CL(16:0/20:4(5Z,8Z,11Z,14Z)/20:4(5Z,8Z,11Z,14Z)/14:0) (SMP0207494)

Organism: Homo sapiens
Category: Metabolite Pathway / Metabolic

## Description
Cardiolipin (CL) is an important component of the inner mitochondrial membrane where it constitutes about 20% of the total lipid composition. It is essential for the optimal function of numerous enzymes that are involved in mitochondrial energy metabolism (Wikipedia). Cardiolipin biosynthesis occurs mainly in the mitochondria, but there also exists an alternative synthesis route for CDP-diacylglycerol that takes place in the endoplasmic reticulum. This second route may supplement this pathway. All membrane-localized enzymes are coloured dark green in the image. First, dihydroxyacetone phosphate (or glycerone phosphate) from glycolysis is used by the cytosolic enzyme glycerol-3-phosphate dehydrogenase [NAD(+)] to synthesize sn-glycerol 3-phosphate. Second, the mitochondrial outer membrane enzyme glycerol-3-phosphate acyltransferase esterifies an acyl-group to the sn-1 position of sn-glycerol 3-phosphate to form 1-acyl-sn-glycerol 3-phosphate (lysophosphatidic acid or LPA). Third, the enzyme 1-acyl-sn-glycerol-3-phosphate acyltransferase converts LPA into phosphatidic acid (PA or 1,2-diacyl-sn-glycerol 3-phosphate) by esterifying an acyl-group to the sn-2 position of the glycerol backbone. PA is then transferred to the inner mitochondrial membrane to continue cardiolipin synthesis. Fourth, magnesium-dependent phosphatidate cytidylyltransferase catalyzes the conversion of PA into CDP-diacylglycerol. Fifth, CDP-diacylglycerol--glycerol-3-phosphate 3-phosphatidyltransferase synthesizes phosphatidylglycerophosphate (PGP). Sixth, phosphatidylglycerophosphatase and protein-tyrosine phosphatase dephosphorylates PGP to form phosphatidylglycerol (PG). Last, cardiolipin synthase catalyzes the synthesis of cardiolipin by transferring a phosphatidyl group from a second CDP-diacylglycerol to PG. It requires a divalent metal cation cofactor.

## Reactions among these elements
1. Dihydroxyacetone phosphate + NADH => Glycerol 3-phosphate + NAD; enzyme: Glycerol-3-phosphate dehydrogenase [NAD(+)], cytoplasmic (GPD1)
2. LysoPA(16:0/0:0) + Arachidonyl-CoA => PA(16:0/20:4(5Z,8Z,11Z,14Z)) + Coenzyme A; enzyme: 1-Acyl-sn-glycerol-3-phosphate acyltransferase epsilon (AGPAT5)
3. Cytidine triphosphate + PA(16:0/20:4(5Z,8Z,11Z,14Z)) => Pyrophosphate + CDP-DG(16:0/20:4(5Z,8Z,11Z,14Z)); enzyme: Phosphatidate cytidylyltransferase 2 (CDS2)
4. CDP-DG(16:0/20:4(5Z,8Z,11Z,14Z)) + Glycerol 3-phosphate => PGP(16:0/20:4(5Z,8Z,11Z,14Z)) + Cytidine monophosphate; enzyme: CDP-diacylglycerol--glycerol-3-phosphate 3-phosphatidyltransferase, mitochondrial (PGS1)

## Proteins
Glycerol-3-phosphate dehydrogenase [NAD(+)], cytoplasmic (GPD1, P21695); 1-Acyl-sn-glycerol-3-phosphate acyltransferase epsilon (AGPAT5, Q9NUQ2); Phosphatidate cytidylyltransferase 2 (CDS2, O95674); CDP-diacylglycerol--glycerol-3-phosphate 3-phosphatidyltransferase, mitochondrial (PGS1, Q32NB8); Phosphatidylglycerophosphatase and protein-tyrosine phosphatase 1 (PTPMT1, Q8WUK0); Cardiolipin synthase (CRLS1, Q9UJA2); Glycerol-3-phosphate acyltransferase

## Genes in the diagram
GPAM

## Metabolites
Arachidonyl-CoA; CDP-DG(16:0/20:4(5Z,8Z,11Z,14Z)); Coenzyme A; Cytidine monophosphate; Cytidine triphosphate; Dihydroxyacetone phosphate; Glycerol 3-phosphate; Hydrogen Ion; LysoPA(16:0/0:0); NAD; NADH; PA(16:0/20:4(5Z,8Z,11Z,14Z)); PG(16:0/16:0); PGP(16:0/20:4(5Z,8Z,11Z,14Z)); Phosphate; Pyrophosphate; Water

## References
PMID 16678169, PMID 21173190, PMID 22409430, PMID 18238778, PMID 16460752, PMID 24549054, PMID 7772607, PMID 14702039, PMID 17974005